galanaerobicNO3 (SBRG/MetPath): Unassigned
Organism: Escherichia coli str. K-12 substr. MG1655
27 reactions and 34 genes.

- Trans-Aconitate <-> Cis-Aconitate in the cytosol. Aconitate isomerase (spontaneous) (EC 5.3.3.7), spontaneous (no gene).
- Trans-Aconitate + S-Adenosyl-L-methionine -> E-3-carboxy-2-pentenedioate 6-methyl ester + S-Adenosyl-L-homocysteine in the cytosol. Trans-aconitate methyltransferase (EC 2.1.1.144), encoded by tam.
- Applipoprotein + Phosphatidylethanolamine (dihexadecanoyl, n-C16:0) -> 2-Acyl-sn-glycero-3-phosphoethanolamine (n-C16:0) + Lipoprotein in the periplasm. Apolipoprotein N-acyltransferase (phosphatidylethanolamine, periplasm), encoded by lnt and lpp.
- Applipoprotein + Phosphatidylglycerol (dihexadecanoyl, n-C16:0) -> 2-Acyl-sn-glycero-3-phosphoglycerol (n-C16:0) + Lipoprotein in the periplasm. Apolipoprotein N-acyltransferase (phosphatidylglycerol, periplasm), encoded by lnt and lpp.
- ATP + H2O -> ADP + H+ + Phosphate in the cytosol. ATP maintenance requirement (EC 3.6.1.15, 3.6.1.3, 3.6.1.5), no gene assigned.
- 2 Hydrogen peroxide -> 2 H2O + O2 in the cytosol. Catalase (EC 1.11.1.21, 1.11.1.6), encoded by katE or katG. Closed in the default model.
- ATP + CO2 + Ammonium <-> ADP + Carbamoyl phosphate + 2 H+ in the cytosol. Carbamate kinase (EC 2.7.2.2), encoded by ybcF or yahI or yqeA.
- Choline + NAD+ -> Betaine aldehyde + H+ + NADH in the cytosol. Choline dehydrogenase (EC 1.1.1, 1.1.1.1), encoded by betA.
- Betaine aldehyde + H2O + NAD+ -> Glycine betaine + 2 H+ + NADH in the cytosol. Betaine-aldehyde dehydrogenase (EC 1.2.1.8), encoded by betB.
- Betaine aldehyde + H2O + NADP+ -> Glycine betaine + 2 H+ + NADPH in the cytosol. Betaine-aldehyde dehydrogenase (EC 1.2.1.8), encoded by betB.
- Hydrogen cyanide + Thiosulfate -> H+ + Sulfite + Thiocyanate in the cytosol. Cyanide sulfurtransferase (EC 2.8.1.1), encoded by glpE.
- Ubiquinone-8 [cytosol] + Periplasmic protein disulfide isomerase I (reduced) [periplasm] -> Ubiquinol-8 [cytosol] + Periplasmic protein disulfide isomerase I (oxidized) [periplasm]. DsbA protein reoxidation reaction (aerobic), encoded by dsbA and dsbB.
- Menaquinone 8 [cytosol] + Periplasmic protein disulfide isomerase I (reduced) [periplasm] -> Menaquinol 8 [cytosol] + Periplasmic protein disulfide isomerase I (oxidized) [periplasm]. DsbA protein reoxidation reaction (anaerobic), encoded by dsbA and dsbB.
- Protein disulfide isomerase II (oxidized) + 2 Reduced glutathione -> Protein disulfide isomerase II (reduced) + Oxidized glutathione in the periplasm. DsbC:glutathione thiotransferase, encoded by dsbC.
- Fused thiol:disulfide interchange protein (oxidized) + Reduced thioredoxin -> Fused thiol:disulfide interchange protein (reduced) + Oxidized thioredoxin in the cytosol. DsbD reductase, encoded by (dsbD and trxC) or (dsbD and trxA).
- Periplasmic disulfide isomerase/thiol-disulphide oxidase (oxidized) + 2 Reduced glutathione -> Periplasmic disulfide isomerase/thiol-disulphide oxidase (reduced) + Oxidized glutathione in the periplasm. DsbG:glutathione thiotransferase, encoded by dsbG.
- 2 Flavodoxin semi oxidized + NADPH -> 2 Flavodoxin reduced + H+ + NADP+ in the cytosol. Flavodoxin reductase (NADPH), encoded by (fldA and fpr) or (fldB and fpr).
- Glutaredoxin (oxidized) + 2 Reduced glutathione -> Glutaredoxin (reduced) + Oxidized glutathione in the cytosol. Glutaredoxin reductase (EC 1.8.4.2), encoded by grxB or grxC or grxD or grxA.
- 2 Reduced glutathione + Hydrogen peroxide -> Oxidized glutathione + 2 H2O in the cytosol. Glutathione peridoxase (EC 1.11.1.9), encoded by btuE.
- CO2 + H2O <-> H+ + Bicarbonate in the cytosol. HCO3 equilibration reaction (EC 4.2.1.1), encoded by can or cynT.
- Oxalureate + Phosphate -> Carbamoyl phosphate + Oxamate in the cytosol. Oxamate transcarbamoylase (EC 2.1.3.5), no gene assigned.
- H2O + Phosphonate -> H2 + Phosphate in the periplasm. Phosphonate hydrogenase (periplasm), encoded by phoA.
- ATP + H2O + Selenide -> AMP + Phosphate + Selenophosphate in the cytosol. Selenophosphate synthase (EC 2.7.9.3), encoded by selD.
- 2 H+ + 2 Superoxide anion -> Hydrogen peroxide + O2 in the cytosol. Superoxide dismutase (EC 1.15.1.1), encoded by sodA or sodB. Closed in the default model.
- 2 H+ + 2 Superoxide anion -> Hydrogen peroxide + O2 in the periplasm. Superoxide dismutase (EC 1.15.1.1), encoded by sodC. Closed in the default model.
- Hydrogen peroxide + Reduced thioredoxin -> 2 H2O + Oxidized thioredoxin in the cytosol. Hydrogen peroxide reductase (thioredoxin) (EC 1.11.1.15, 1.11.1.16), encoded by (bcp and trxA) or (bcp and trxC) or btuE.
- 2 H2O + O2 + Urate -> Allantoin + CO2 + Hydrogen peroxide in the cytosol. Uricase (EC 1.7.3.3), no gene assigned.